Model Exported from COBRA Toolbox (jensenlab/BacterAI): Thiamine metabolism
Organism: an organism or community that the file does not name
3 reactions and 2 genes.
The model file names no subsystems; reactions are grouped by the subsystem or pathway that their identifiers have in BiGG, VMH, KEGG or MetaCyc, so a group may be only a fragment of its pathway.

1. ATP:thiamin pyrophosphotransferase, EC 2.7.6.2
   ATP + Thiamin => AMP + Thiamine diphosphate + H+  (cytosol)
   Genes: SMU_353

2. Thiamin diphosphate phosphohydrolase, EC 3.6.1.-
   H2O + Thiamine diphosphate => Phosphate + 2 H+ + Thiamine phosphate  (cytosol)
   Genes: SMU_351

3. thiamin phosphatase, extracellular, EC 3.1.3.100
   H2O + Thiamine phosphate => Phosphate + Thiamin  (cytosol)
   Genes: SMU_351